SRR9220450.asm1 (Gibbons-Lab/2021_microbiome_course_data): Cell Wall/Membrane/Envelope Metabolism
Organism: an organism or community that the file does not name
3 reactions and 3 genes.
The model file names no subsystems; reactions are grouped by the subsystem or pathway that their identifiers have in BiGG, VMH, KEGG or MetaCyc, so a group may be only a fragment of its pathway.

1. Myo-inositol 1-phosphatase
   H2O + 1D-myo-Inositol 1-phosphate => Myo-Inositol + Phosphate  (cytosol)
   Genes: k141_124_271

2. UDP-N-acetylglucosamine diphosphorylase
   N-Acetyl-D-glucosamine 1-phosphate + UTP + H+ => Diphosphate + UDP-N-acetyl-D-glucosamine  (cytosol)
   Genes: k141_7_66

3. UDP-N-acetylglucosamine 1-carboxyvinyltransferase
   Phosphoenolpyruvate + UDP-N-acetyl-D-glucosamine => Phosphate + UDP-N-acetyl-3-O-(1-carboxyvinyl)-D-glucosamine  (cytosol)
   Genes: k141_110_79

Genes: k141_124_271, k141_110_79, k141_7_66